AGORA2 Acinetobacter johnsonii SH046: Citric acid cycle
Organism: Acinetobacter johnsonii SH046
23 reactions and 25 genes.

1. succinate dehyrdogenase (SUCD4), EC 1.3.99.1
   FADH2 + Ubiquinone-8 <-> FAD + Ubiquinol-8  (cytosol)
   Genes: (g.2448.peg.583 and g.2448.peg.737) or g.2448.peg.946 or g.2448.peg.149

2. 3-Carboxy-1-hydroxypropyl-ThPP:lipoamide (3CARLPDH), EC 1.2.4.2
   3-Carboxy-1-hydroxypropyl-ThPP + lipoamide <-> S-Succinyldihydrolipoamide + Thiamine diphosphate  (cytosol)
   Genes: 575586.4.1085_11.peg or 575586.4.1086_12.peg or 575586.4.1087_13.peg

3. 2-oxoglutarate dehydrogenase (r0163c), EC 1.2.4.2
   2-Oxoglutarate + H+ + Thiamine diphosphate -> 3-Carboxy-1-hydroxypropyl-ThPP + CO2  (cytosol)
   Genes: 575586.4.1085_11.peg or 575586.4.1086_12.peg or 575586.4.1087_13.peg

4. Aconitase (ACONT), EC 4.2.1.3
   Citrate <-> Isocitrate  (cytosol)

5. aconitase (half-reaction B, Isocitrate hydro-lyase) (ACONTb), EC 4.2.1.3
   cis-Aconitate + H2O <-> Isocitrate  (cytosol)
   Genes: g.2448.peg.795 or ((g.2448.peg.2347 or g.2448.peg.795) and (g.2448.peg.524 or g.2448.peg.2347))

6. Isocitrate Dehydrogenase (NADP) (ICDHy), EC 1.1.1.42
   Isocitrate + NADP+ -> 2-Oxoglutarate + CO2 + NADPH  (cytosol)
   Genes: 575586.4.2110_10.peg or 575586.4.2110_10.peg or 575586.4.2113_7.peg

7. Isocitrate lyase (ICL), EC 4.1.3.1
   Isocitrate -> glyoxylate + Succinate  (cytosol)
   Genes: 575586.4.1120_41.peg

8. succinate dehydrogenase (SUCD1), EC 1.3.5.2
   FAD + Succinate <-> FADH2 + Fumarate  (cytosol)

9. fumarate reductase (FRD7), EC 1.3.99.1
   Fumarate + Ubiquinol-8 -> Ubiquinone-8 + Succinate  (cytosol)

10. succinate dehydrogenase (irreversible) (SUCDi), EC 1.3.5.2
   Ubiquinone-8 + Succinate -> Fumarate + Ubiquinol-8  (cytosol)
   Genes: 575586.4.1080_29.peg or 575586.4.1081_33.peg

11. Fumarase (FUM), EC 4.2.1.2
   Fumarate + H2O <-> L-malate  (cytosol)
   Genes: 575586.4.1917_34.peg or 575586.4.26_36.peg

12. (S)-Malate:FAD oxidoreductase, irreversible (MALFADOi)
   FAD + L-malate -> FADH2 + Oxaloacetate  (cytosol)
   Genes: g.2448.peg.1766

13. citrate synthase (CS), EC 2.3.3.1, 2.3.3.16, 2.3.3.3
   Acetyl-CoA + H2O + Oxaloacetate -> Citrate + CoA + H+  (cytosol)

14. aconitase (half-reaction A, Citrate hydro-lyase) (ACONTa), EC 4.2.1.3
   Citrate <-> cis-Aconitate + H2O  (cytosol)
   Genes: g.2448.peg.795 or ((g.2448.peg.795 or g.2448.peg.2347) and (g.2448.peg.524 or g.2448.peg.2347))

15. Oxaloacetate synthase, reversible (OAASr), EC 2.3.3.1, 2.3.3.3, 4.1.3.7
   Citrate + CoA + H+ <-> Acetyl-CoA + H2O + Oxaloacetate  (cytosol)
   Genes: 575586.4.1079.peg

16. Malate Dehydrogenase (MDH), EC 1.1.1.299, 1.1.1.37
   L-malate + NAD+ <-> H+ + NADH + Oxaloacetate  (cytosol)
   Genes: 575586.4.2303_38.peg

17. ITP oxaloacetate carboxy lyase adding ITP phosphoenolpyruvate forming, irreversible (OAACLi)
   ITP(3-) + Oxaloacetate -> CO2 + IDP(3-) + Phosphoenolpyruvate  (cytosol)
   Genes: g.2448.peg.2428

18. Malate dehydrogenase (ubiquinone 8 as acceptor) (MDH2), EC 1.1.5.4
   L-malate + Ubiquinone-8 -> Oxaloacetate + Ubiquinol-8  (cytosol)
   Genes: 575586.4.2063_40.peg

19. Malate dehydrogenase (menaquinone 8 as acceptor) (MDH3), EC 1.1.5.4
   L-malate + Menaquinone 8 -> Menaquinol 8 + Oxaloacetate  (cytosol)
   Genes: 575586.4.2063_40.peg

20. malic enzyme (NAD) (ME1), EC 1.1.1.38
   L-malate + NAD+ -> CO2 + NADH + Pyruvate  (cytosol)
   Genes: g.2448.peg.2874

21. succinate dehydrogenase (irreversible) (menaquinone8) (SUCDimq)
   Menaquinone 8 + Succinate -> Fumarate + Menaquinol 8  (cytosol)
   Genes: 575586.4.1080_29.peg or 575586.4.1081_33.peg

22. succinyl-CoA synthetase (ADP-forming) (SUCOAS), EC 6.2.1.5
   ATP + CoA + Succinate <-> ADP + phosphate + Succinyl-CoA  (cytosol)
   Genes: 575586.4.1088_21.peg or 575586.4.1089_20.peg

23. succinyl-CoA:enzyme N6-(dihydrolipoyl)lysine S-succinyltransferase, irreversible (r0556ci)
   dihydrolipoamide + Succinyl-CoA -> S-Succinyldihydrolipoamide + CoA  (cytosol)
   Genes: 575586.4.1085_11.peg or 575586.4.1086_12.peg or 575586.4.1087_13.peg